Pathway: Aminoacyl-tRNA biosynthesis - Sphingobium sp. MI1205
KEGG pathway spmi00970
Organism: Sphingobium sp. MI1205 (Prokaryotes > Bacteria > Alphaproteobacteria > Sphingobium)
Genes are placed on KEGG's reference pathway by orthology. The organism may not use every step.
Class: Genetic Information Processing > Translation

[Reactions]
* L-Tyrosine => L-Tyrosyl-tRNA(Tyr). ATP + L-Tyrosine + tRNA(Tyr) <=> AMP + Diphosphate + L-Tyrosyl-tRNA(Tyr) (R02918, EC 6.1.1.1). Catalysed by tyrosyl-tRNA synthetase: K663_06805.
* L-Alanine => L-Alanyl-tRNA. ATP + L-Alanine + tRNA(Ala) <=> AMP + Diphosphate + L-Alanyl-tRNA (R03038, EC 6.1.1.7). Catalysed by alanyl-tRNA synthetase: alaS (K663_07255).
* L-Arginine => L-Arginyl-tRNA(Arg). ATP + L-Arginine + tRNA(Arg) <=> AMP + Diphosphate + L-Arginyl-tRNA(Arg) (R03646, EC 6.1.1.19). Catalysed by arginyl-tRNA synthetase: argS (K663_12175).
* L-Asparaginyl-tRNA(Asn) => L-Aspartyl-tRNA(Asn). L-Asparaginyl-tRNA(Asn) + L-Glutamate + Orthophosphate + ADP <=> L-Aspartyl-tRNA(Asn) + L-Glutamine + ATP + H2O (R04212, EC 6.3.5.6). Catalysed by aspartyl-tRNA(Asn)/glutamyl-tRNA(Gln) amidotransferase subunit A: gatA (K663_07045); aspartyl-tRNA(Asn)/glutamyl-tRNA(Gln) amidotransferase subunit B: gatB (K663_07050); aspartyl-tRNA(Asn)/glutamyl-tRNA(Gln) amidotransferase subunit C: gatC (K663_07040).
* L-Cysteine => L-Cysteinyl-tRNA(Cys). ATP + L-Cysteine + tRNA(Cys) <=> AMP + Diphosphate + L-Cysteinyl-tRNA(Cys) (R03650, EC 6.1.1.16). Catalysed by cysteinyl-tRNA synthetase: K663_14165.
* Glutaminyl-tRNA => L-Glutamyl-tRNA(Gln). Glutaminyl-tRNA + L-Glutamate + Orthophosphate + ADP <=> L-Glutamyl-tRNA(Gln) + L-Glutamine + ATP + H2O (R03905, EC 6.3.5.7). Catalysed by aspartyl-tRNA(Asn)/glutamyl-tRNA(Gln) amidotransferase subunit A: gatA; aspartyl-tRNA(Asn)/glutamyl-tRNA(Gln) amidotransferase subunit B: gatB; aspartyl-tRNA(Asn)/glutamyl-tRNA(Gln) amidotransferase subunit C: gatC.
* Glycine => Glycyl-tRNA(Gly). ATP + Glycine + tRNA(Gly) <=> AMP + Diphosphate + Glycyl-tRNA(Gly) (R03654, EC 6.1.1.14). Catalysed by glycyl-tRNA synthetase alpha chain: glyQ (K663_08065); glycyl-tRNA synthetase beta chain: glyS (K663_08060).
* L-Histidine => L-Histidyl-tRNA(His). ATP + L-Histidine + tRNA(His) <=> AMP + Diphosphate + L-Histidyl-tRNA(His) (R03655, EC 6.1.1.21). Catalysed by histidyl-tRNA synthetase: hisS (K663_00285).
* L-Isoleucine => L-Isoleucyl-tRNA(Ile). ATP + L-Isoleucine + tRNA(Ile) <=> AMP + Diphosphate + L-Isoleucyl-tRNA(Ile) (R03656, EC 6.1.1.5). Catalysed by isoleucyl-tRNA synthetase: ileS (K663_06100).
* L-Leucine => L-Leucyl-tRNA. ATP + L-Leucine + tRNA(Leu) <=> AMP + Diphosphate + L-Leucyl-tRNA (R03657, EC 6.1.1.4). Catalysed by leucyl-tRNA synthetase: leuS (K663_00115).
* L-Lysine => L-Lysyl-tRNA. ATP + L-Lysine + tRNA(Lys) <=> AMP + Diphosphate + L-Lysyl-tRNA (R03658, EC 6.1.1.6). Catalysed by lysyl-tRNA synthetase, class I: lysK (K663_02730).
* L-Methionine => L-Methionyl-tRNA. ATP + L-Methionine + tRNA(Met) <=> AMP + Diphosphate + L-Methionyl-tRNA (R03659, EC 6.1.1.10). Catalysed by methionyl-tRNA synthetase: K663_07575.
* L-Methionyl-tRNA + 10-Formyltetrahydrofolate <=> Tetrahydrofolate + N-Formylmethionyl-tRNA (R03940, EC 2.1.2.9). Catalysed by methionyl-tRNA formyltransferase: K663_04555, K663_14430.
* L-Phenylalanine => L-Phenylalanyl-tRNA(Phe). ATP + L-Phenylalanine + tRNA(Phe) <=> AMP + Diphosphate + L-Phenylalanyl-tRNA(Phe) (R03660, EC 6.1.1.20). Catalysed by phenylalanyl-tRNA synthetase alpha chain: pheS (K663_00525); phenylalanyl-tRNA synthetase beta chain: pheT (K663_00520).
* L-Proline => L-Prolyl-tRNA(Pro). ATP + L-Proline + tRNA(Pro) <=> AMP + Diphosphate + L-Prolyl-tRNA(Pro) (R03661, EC 6.1.1.15). Catalysed by prolyl-tRNA synthetase: K663_07720.
* L-Serine => L-Seryl-tRNA(Ser). ATP + L-Serine + tRNA(Ser) <=> AMP + Diphosphate + L-Seryl-tRNA(Ser) (R03662, EC 6.1.1.11). Catalysed by seryl-tRNA synthetase: K663_11130.
* L-Threonine => L-Threonyl-tRNA(Thr). ATP + L-Threonine + tRNA(Thr) <=> AMP + Diphosphate + L-Threonyl-tRNA(Thr) (R03663, EC 6.1.1.3). Catalysed by threonyl-tRNA synthetase: thrS (K663_14355).
* L-Tryptophan => L-Tryptophanyl-tRNA(Trp). ATP + L-Tryptophan + tRNA(Trp) <=> AMP + Diphosphate + L-Tryptophanyl-tRNA(Trp) (R03664, EC 6.1.1.2). Catalysed by tryptophanyl-tRNA synthetase: K663_14295.
* L-Valine => L-Valyl-tRNA(Val). ATP + L-Valine + tRNA(Val) <=> AMP + Diphosphate + L-Valyl-tRNA(Val) (R03665, EC 6.1.1.9). Catalysed by valyl-tRNA synthetase: valS (K663_04390).
* L-Aspartate => L-Aspartyl-tRNA(Asp). tRNA(Asp) + L-Aspartate + ATP <=> L-Aspartyl-tRNA(Asp) + Diphosphate + AMP (R05577, EC 6.1.1.12). Catalysed by aspartyl-tRNA synthetase: aspS (K663_15060).
* L-Glutamate => L-Glutamyl-tRNA(Glu). tRNA(Glu) + L-Glutamate + ATP <=> L-Glutamyl-tRNA(Glu) + Diphosphate + AMP (R05578, EC 6.1.1.17). Catalysed by glutamyl-tRNA synthetase: K663_00575, gltX (K663_10685).
* L-Serine => L-Seryl-tRNA(Sec). ATP + L-Serine + tRNA(Sec) <=> AMP + Diphosphate + L-Seryl-tRNA(Sec) (R08218, EC 6.1.1.11). Catalysed by seryl-tRNA synthetase: K663_11130.

[Other genes on the map]
* K663_t16550: tRNA-Ala [K14218]
* K663_t19182: tRNA-Ala [K14218]
* K663_t16504: tRNA-Ala [K14218]
* K663_t16534: tRNA-Ala [K14218]
* K663_t16548: tRNA-Ala [K14218]
* K663_t16530: tRNA-Arg [K14219]
* K663_t16532: tRNA-Arg [K14219]
* K663_t16566: tRNA-Arg [K14219]
* K663_t16560: tRNA-Arg [K14219]
* K663_t16540: tRNA-Asn [K14220]
* K663_t16574: tRNA-Asp [K14221]
* K663_t16528: tRNA-Cys [K14222]
* K663_t19178: tRNA-Gln [K14223]
* K663_t16526: tRNA-Gln [K14223]
* K663_t16584: tRNA-Glu [K14224]
* K663_t16572: tRNA-Glu [K14224]
* K663_t16510: tRNA-Gly [K14225]
* K663_t16582: tRNA-Gly [K14225]
* K663_t16536: tRNA-Gly [K14225]
* K663_t16544: tRNA-His [K14226]
* K663_t19184: tRNA-Ile [K14227]
* K663_t16502: tRNA-Ile [K14227]
* K663_t16570: tRNA-Leu [K14228]
* K663_t16546: tRNA-Leu [K14228]
* K663_t16590: tRNA-Leu [K14228]
* K663_t16564: tRNA-Leu [K14228]
* K663_t16588: tRNA-Leu [K14228]
* K663_t16542: tRNA-Lys [K14229]
* K663_t16562: tRNA-Lys [K14229]
* K663_t19180: tRNA-Met [K14230]
* K663_t16538: tRNA-Met [K14230]
* K663_t16506: tRNA-Met [K14230]
* K663_t16552: tRNA-Met [K14230]
* K663_t16508: tRNA-Phe [K14231]
* K663_t16554: tRNA-Pro [K14232]
* K663_t16576: tRNA-Pro [K14232]
* K663_t16586: tRNA-Pro [K14232]
* K663_t16592: tRNA-Ser [K14233]
* K663_t16518: tRNA-Ser [K14233]
* K663_t16522: tRNA-Ser [K14233]
* K663_t16556: tRNA-Ser [K14233]
* K663_t16512: tRNA-Thr [K14234]
* K663_t16568: tRNA-Thr [K14234]
* K663_t16524: tRNA-Thr [K14234]
* K663_t16578: tRNA-Trp [K14235]
* K663_t16520: tRNA-Tyr [K14236]
* K663_t16558: tRNA-Val [K14237]
* K663_t16580: tRNA-Val [K14237]
* K663_t16514: tRNA-Val [K14237]
